EMBL GEMs Streptomyces rubidus CGMCC 4 2026: Transport, extracellular
Organism: Streptomyces rubidus CGMCC 4 2026
35 reactions and 25 genes.
The model file names no subsystems; reactions are grouped by the subsystem or pathway that their identifiers have in BiGG, VMH, KEGG or MetaCyc, so a group may be only a fragment of its pathway.

- Acetaldehyde [extracellular space] <=> Acetaldehyde [cytosol]. Acetaldehyde reversible transport, spontaneous (no gene).
- N-Acetylneuraminate [extracellular space] + H+ [extracellular space] => N-Acetylneuraminate [cytosol] + H+ [cytosol]. N-acetylneuraminate proton symport, encoded by WP_079138210.1.
- D Arabinose [extracellular space] <=> D Arabinose [cytosol]. D arabinose reversible transport, no gene assigned.
- L-Arginine [extracellular space] + H+ [extracellular space] => L-Arginine [cytosol] + H+ [cytosol]. L arganine reversible transport via proton symport, encoded by WP_079175935.1.
- L-Arginine [extracellular space] <=> L-Arginine [cytosol]. ARGtiDF, encoded by WP_075016203.1.
- Benzoate [extracellular space] <=> Benzoate [cytosol]. Benzoate transport (diffusion), spontaneous (no gene).
- ATP [cytosol] + 2 Calcium [cytosol] + H2O [cytosol] => ADP [cytosol] + Phosphate [cytosol] + 2 Calcium [extracellular space] + H+ [extracellular space]. CAATPS, encoded by WP_079175904.1.
- CO2 [extracellular space] <=> CO2 [cytosol]. CO2 transporter via diffusion, spontaneous (no gene).
- H+ [extracellular space] + D-Lactate [extracellular space] <=> H+ [cytosol] + D-Lactate [cytosol]. D lactate transport via proton symport, encoded by WP_069465775.1.
- Ethanolamine [extracellular space] <=> Ethanolamine [cytosol]. Ethanolamine transport via diffusion  extracellular, no gene assigned.
- D-Glucose [extracellular space] + H+ [extracellular space] => D-Glucose [cytosol] + H+ [cytosol]. D-glucose transport in via proton symport, encoded by WP_075017691.1.
- D-Glyceraldehyde [extracellular space] <=> D-Glyceraldehyde [cytosol]. Glyceraldehyde facilitated diffusion, encoded by WP_069461987.1 or WP_075017875.1 or WP_079176172.1.
- Glycolate [extracellular space] + H+ [extracellular space] <=> Glycolate [cytosol] + H+ [cytosol]. Glycolate transport via proton symport, reversible, encoded by WP_069465775.1.
- Glycerol [cytosol] <=> Glycerol [extracellular space]. Glycerol transport via channel, encoded by WP_069461987.1 or WP_075017875.1 or WP_079176172.1.
- Guanine [extracellular space] + H+ [extracellular space] => Guanine [cytosol] + H+ [cytosol]. Guanine reversible transport via proton symport, encoded by WP_069465688.1.
- H2O [extracellular space] <=> H2O [cytosol]. H2O transport via diffusion, encoded by WP_079176165.1 (can also be spontaneous).
- Hydrogen sulfide [extracellular space] <=> Hydrogen sulfide [cytosol]. H2St, spontaneous (no gene).
- H+ [extracellular space] + Hypoxanthine [extracellular space] => H+ [cytosol] + Hypoxanthine [cytosol]. Hypoxanthine reversible transport via proton symport, encoded by WP_069465688.1.
- H+ [extracellular space] + Potassium [extracellular space] => H+ [cytosol] + Potassium [cytosol]. Potassium reversible transport  via proton symport, encoded by WP_069461821.1.
- H+ [extracellular space] + L-Lactate [extracellular space] <=> H+ [cytosol] + L-Lactate [cytosol]. L lactate reversible transport via proton symport, encoded by WP_069465775.1.
- L-Lysine [extracellular space] <=> L-Lysine [cytosol]. LYStiDF, encoded by WP_075016203.1.
- Sodium [cytosol] + H+ [extracellular space] => H+ [cytosol] + Sodium [extracellular space]. Sodium proton antiporter  HNA is 11, encoded by WP_069463400.1 or WP_069463683.1 or WP_069465007.1 or WP_079138305.1.
- Ammonium [extracellular space] <=> Ammonium [cytosol]. Ammonia reversible transport, encoded by WP_069463742.1 (can also be spontaneous).
- Nitric oxide [extracellular space] <=> Nitric oxide [cytosol]. NO transport (diffusion), no gene assigned.
- O2 [extracellular space] <=> O2 [cytosol]. O2 transport  diffusion, spontaneous (no gene).
- H+ [extracellular space] + Phosphate [extracellular space] <=> H+ [cytosol] + Phosphate [cytosol]. Phosphate reversible transport via symport, encoded by WP_069466141.1.
- H+ [extracellular space] + (R)-Pantothenate [extracellular space] <=> H+ [cytosol] + (R)-Pantothenate [cytosol]. Pantothenate reversible transport via proton symport, encoded by WP_075016372.1.
- H+ [extracellular space] + L-Proline [extracellular space] <=> H+ [cytosol] + L-Proline [cytosol]. L proline reversible transport via proton symport, encoded by WP_075016478.1 or WP_075016825.1 or WP_079138501.1.
- Sodium [extracellular space] + L-Proline [extracellular space] => Sodium [cytosol] + L-Proline [cytosol]. Na+/Proline-L symporter, encoded by WP_069463318.1.
- Spermidine [cytosol] + H+ [extracellular space] => H+ [cytosol] + Spermidine [extracellular space]. Spermidine transport out via proton antiport, encoded by WP_079175947.1.
- H+ [extracellular space] + Succinate [extracellular space] <=> H+ [cytosol] + Succinate [cytosol]. Succinate transport via proton symport, encoded by WP_079175918.1.
- Urea [extracellular space] <=> Urea [cytosol]. Urea transport via facilitate diffusion, encoded by WP_069461987.1 or WP_075017875.1 or WP_079176172.1.
- H+ [extracellular space] + Xanthosine [extracellular space] <=> H+ [cytosol] + Xanthosine [cytosol]. Xanthosine transport in via proton symport, no gene assigned.
- Ornithine [extracellular space] <=> Ornithine [cytosol]. Ornithine transport via diffusion, encoded by WP_075016203.1.
- Ornithine [cytosol] + Putrescine [extracellular space] <=> Putrescine [cytosol] + Ornithine [extracellular space]. Putrescine/ornithine antiporter, encoded by WP_075016203.1.